Citric Acid Cycle in an organism or community that the file does not name
Subsystem of SRR9206245.asm1 (Gibbons-Lab/2021_microbiome_course_data), a genome-scale metabolic model of an organism or community that the file does not name. It holds 16 reactions and 20 genes.
The model file names no subsystems; reactions are grouped by the subsystem or pathway that their identifiers have in BiGG, VMH, KEGG or MetaCyc, so a group may be only a fragment of its pathway.

1. Oxoglutarate dehydrogenase (dihydrolipoamide S-succinyltransferase), EC 2.3.1.61
   Coenzyme A + S Succinyldihydrolipoamide => Dihydrolipoamide + Succinyl-CoA  (cytosol)
   Genes: k141_16_31

2. Succinyl-CoA synthetase (ADP-forming), EC 6.2.1.5
   ATP + Coenzyme A + Succinate <=> ADP + Phosphate + Succinyl-CoA  (cytosol)
   Genes: k141_86_205 or (k141_29_95 and k141_29_96)

3. FRD, EC 1.3.5.1
   Flavin adenine dinucleotide reduced + Fumarate => Flavin adenine dinucleotide oxidized + Succinate  (cytosol)
   Genes: k141_86_200

4. Fumarate reductase
   Fumarate + Menaquinol 8 => Menaquinone 8 + Succinate  (cytosol)
   Genes: k141_86_200

5. Fumarate reductase, EC 1.3.99.1
   2-Demethylmenaquinol 8 + Fumarate => 2-Demethylmenaquinone 8 + Succinate  (cytosol)
   Genes: k141_86_200

6. Fumarase, EC 4.2.1.2
   Fumarate + H2O <=> L-Malate  (cytosol)
   Genes: k141_3_412 or k141_79_82

7. Malate dehydrogenase, EC 1.1.1.299, 1.1.1.37
   L-Malate + Nicotinamide adenine dinucleotide <=> H+ + Nicotinamide adenine dinucleotide - reduced + Oxaloacetate  (cytosol)
   Genes: k141_33_240

8. Citrate synthase, EC 2.3.3.1, 2.3.3.16, 2.3.3.3
   Acetyl-CoA + H2O + Oxaloacetate => Citrate + Coenzyme A + H+  (cytosol)
   Genes: k141_44_135

9. Aconitate hydratase, EC 4.2.1.3
   Citrate <=> Isocitrate  (cytosol)
   Genes: k141_44_137 or (k141_66_3 and k141_66_4)

10. Aconitase (half-reaction B, Isocitrate hydro-lyase), EC 4.2.1.3
   Cis-Aconitate + H2O <=> Isocitrate  (cytosol)
   Genes: k141_44_137

11. Isocitrate dehydrogenase (NADP), EC 1.1.1.42
   Isocitrate + Nicotinamide adenine dinucleotide phosphate <=> 2-Oxoglutarate + CO2 + Nicotinamide adenine dinucleotide phosphate - reduced  (cytosol)
   Genes: k141_44_136

12. 2-Oxogluterate dehydrogenase, EC 1.2.1.52, 1.2.4.2, 1.8.1.4, 2.3.1.61
   2-Oxoglutarate + Coenzyme A + Nicotinamide adenine dinucleotide => CO2 + Nicotinamide adenine dinucleotide - reduced + Succinyl-CoA  (cytosol)
   Genes: k141_15_57 or k141_86_202 or (k141_16_31 and k141_86_202)

13. MNXR84838
   2-Oxoglutarate + Coenzyme A + 2 Oxidized ferredoxin => CO2 + 2 Reduced ferredoxin + H+ + Succinyl-CoA  (cytosol)
   Genes: k141_3_271 and k141_3_272

14. 2 oxoglutarate decarboxylase, EC 4.1.1.71
   2-Oxoglutarate + H+ => CO2 + Succinic semialdehyde  (cytosol)
   Genes: k141_104_61 or k141_64_38

15. Aconitase (half-reaction A, Citrate hydro-lyase), EC 4.2.1.3
   Citrate <=> Cis-Aconitate + H2O  (cytosol)
   Genes: k141_44_137

16. Succinate dehydrogenase, EC 1.3.5.1
   Flavin adenine dinucleotide reduced + Fumarate => Flavin adenine dinucleotide oxidized + Succinate  (cytosol)
   Genes: k141_3_123 or k141_86_200

Genes: k141_44_137, k141_66_3, k141_66_4, k141_15_57, k141_86_202, k141_16_31, k141_44_135, k141_86_200, k141_3_412, k141_79_82, k141_44_136, k141_3_271, k141_3_272, k141_33_240, k141_104_61, k141_64_38, k141_3_123, k141_86_205, k141_29_95, k141_29_96